Path2Models BMID000000140708: Ether lipid metabolism
Organism: Brachybacterium faecium (strain ATCC 43885 / DSM 4810 / NCIB 9860)
1 reaction and 1 gene.
The model assigns no subsystems; reactions are grouped by the KEGG pathway of their KEGG reaction, so a group may be only a fragment of its pathway. Arrows are two-way because the pipeline did not curate directions.

- 1-acylglycerone 3-phosphate + fatty alcohol ⇌ Long-chain acid anion + O-alkylglycerone phosphate in the intracellular. 1-Acyl-glycerone-3-phosphate:long-chain-alcohol O-3-phospho-2-oxopropanyltransferase (EC 2.5.1.26), encoded by Bfae_27110. KEGG R04311.